Pathway: Ubiquinone and other terpenoid-quinone biosynthesis - Azoarcus sp. KH32C
KEGG pathway aza00130
Organism: Azoarcus sp. KH32C (Prokaryotes > Bacteria > Betaproteobacteria > Azoarcus)
Genes are placed on KEGG's reference pathway by orthology. The organism may not use every step.
Class: Metabolism > Metabolism of cofactors and vitamins

Ubiquinone (UQ), also called coenzyme Q, and plastoquinone (PQ) are electron carriers in oxidative phosphorylation and photosynthesis, respectively. The quinoid nucleus of ubiquinone is derived from the shikimate pathway; 4-hydroxybenzoate is directly formed from chorismate in bacteria, while it can be formed from either chorismate or tyrosine in yeast. The following biosynthesis of terpenoid moiety involves reactions of prenylation, decarboxylation, and three hydroxylations alternating with three methylations. The order of these reactions are somewhat different between bacteria and yeast. Phylloquinone (vitamin K1), menaquinone (vitamin K2), and tocopherol (vitamin E) are fat-soluble vitamins. Phylloquinone is a compound present in all photosynthetic plants serving as a cofactor for photosystem I-mediated electron transport. Menaquinone is an obligatory component of the electron-transfer pathway in bacteria.

Ubiquinone biosynthesis, prokaryotes, chorismate (+ polyprenyl-PP) => ubiquinol (module M00117, complete in this genome):
1. Chorismate <=> 4-Hydroxybenzoate. 4-Hydroxybenzoate + Pyruvate <=> Chorismate (R01302, EC 4.1.3.40). Catalysed by chorismate lyase: ubiC (AZKH_4237); chorismate lyase / 3-hydroxybenzoate synthase: AZKH_1770.
2. 4-Hydroxybenzoate + all-trans-Polyprenyl diphosphate => 4-Hydroxy-3-polyprenylbenzoate. all-trans-Polyprenyl diphosphate + 4-Hydroxybenzoate <=> 4-Hydroxy-3-polyprenylbenzoate + Diphosphate (R05000, EC 2.5.1.39). Catalysed by 4-hydroxybenzoate polyprenyltransferase: ubiA (AZKH_4236).
3. 4-Hydroxy-3-polyprenylbenzoate => 2-Polyprenylphenol. 2-Polyprenylphenol + CO2 <=> 4-Hydroxy-3-polyprenylbenzoate (R04985, EC 4.1.1.98). Catalysed by 4-hydroxy-3-polyprenylbenzoate decarboxylase: ubiD (AZKH_4233); flavin prenyltransferase: ubiX (AZKH_4469), ubiX (AZKH_p0137).
4. 2-Polyprenylphenol => 2-Polyprenyl-6-hydroxyphenol. 2-Polyprenylphenol + NADPH + H+ + Oxygen <=> 2-Polyprenyl-6-hydroxyphenol + NADP+ + H2O (R08768, EC 1.14.13.240). Catalysed by 2-polyprenylphenol 6-hydroxylase: AZKH_0661.
5. 2-Polyprenyl-6-hydroxyphenol => 2-Polyprenyl-6-methoxyphenol. 2-Polyprenyl-6-hydroxyphenol + S-Adenosyl-L-methionine <=> 2-Polyprenyl-6-methoxyphenol + S-Adenosyl-L-homocysteine (R08769, EC 2.1.1.222). Catalysed by 2-polyprenyl-6-hydroxyphenyl methylase / 3-demethylubiquinone-9 3-methyltransferase: ubiG (AZKH_3564).
6. 2-Polyprenyl-6-methoxyphenol => 2-Methoxy-6-all-trans-polyprenyl-1,4-benzoquinol. 2-Polyprenyl-6-methoxyphenol + Oxygen <=> 2-Methoxy-6-all-trans-polyprenyl-1,4-benzoquinol + H2O (R12658, EC 1.14.13.-). Catalysed by 2-octaprenyl-6-methoxyphenol hydroxylase: ubiH (AZKH_0923).
7. 2-Methoxy-6-all-trans-polyprenyl-1,4-benzoquinol => 5-Methoxy-2-methyl-3-(all-trans-polyprenyl)benzene-1,4-diol. S-Adenosyl-L-methionine + 2-Methoxy-6-all-trans-polyprenyl-1,4-benzoquinol <=> S-Adenosyl-L-homocysteine + 5-Methoxy-2-methyl-3-(all-trans-polyprenyl)benzene-1,4-diol (R09737, EC 2.1.1.201). Catalysed by demethylmenaquinone methyltransferase / 2-methoxy-6-polyprenyl-1,4-benzoquinol methylase: ubiE (AZKH_0121).
8. 5-Methoxy-2-methyl-3-(all-trans-polyprenyl)benzene-1,4-diol => 3-Demethylubiquinol. 5-Methoxy-2-methyl-3-(all-trans-polyprenyl)benzene-1,4-diol + Reduced acceptor + Oxygen <=> 3-Demethylubiquinol + Acceptor + H2O (R12067, EC 1.14.99.60). Catalysed by 3-demethoxyubiquinol 3-hydroxylase: AZKH_1054.
9. 3-Demethylubiquinol => Ubiquinol. S-Adenosyl-L-methionine + 3-Demethylubiquinol <=> S-Adenosyl-L-homocysteine + Ubiquinol (R12657, EC 2.1.1.64). Catalysed by 2-polyprenyl-6-hydroxyphenyl methylase / 3-demethylubiquinone-9 3-methyltransferase: ubiG.

Ubiquinone biosynthesis, O2-independent, prokaryotes, chorismate (+ polyprenyl-PP) => ubiquinol (module M00989, complete in this genome):
1. Chorismate <=> 4-Hydroxybenzoate. Reaction R01302 (ubiC, AZKH_1770), as in step 1 of module M00117.
2. 4-Hydroxybenzoate + all-trans-Polyprenyl diphosphate => 4-Hydroxy-3-polyprenylbenzoate. Reaction R05000 (ubiA), as in step 2 of module M00117.
3. 4-Hydroxy-3-polyprenylbenzoate => 2-Polyprenylphenol. Reaction R04985 (ubiD, ubiX), as in step 3 of module M00117.
4. 2-Polyprenylphenol => 2-Polyprenyl-6-hydroxyphenol. 2-Polyprenylphenol + Prephenate + Acceptor <=> 2-Polyprenyl-6-hydroxyphenol + Phenylpyruvate + CO2 + Reduced acceptor (R13439, EC 1.97.1.15). Catalysed by 2-(all-trans-polyprenyl)phenol 6-hydroxylase (prephenate) UbiU: AZKH_0483; 2-(all-trans-polyprenyl)phenol 6-hydroxylase (prephenate) UbiV: AZKH_0482.
5. 2-Polyprenyl-6-hydroxyphenol => 2-Polyprenyl-6-methoxyphenol. Reaction R08769 (ubiG), as in step 5 of module M00117.
6. 2-Polyprenyl-6-methoxyphenol => 2-Methoxy-6-all-trans-polyprenyl-1,4-benzoquinol. 2-Polyprenyl-6-methoxyphenol + Prephenate + Acceptor <=> 2-Methoxy-6-all-trans-polyprenyl-1,4-benzoquinol + Phenylpyruvate + CO2 + Reduced acceptor (R13440, EC 1.97.1.15). Catalysed by 2-(all-trans-polyprenyl)phenol 6-hydroxylase (prephenate) UbiU: AZKH_0483; 2-(all-trans-polyprenyl)phenol 6-hydroxylase (prephenate) UbiV: AZKH_0482.
7. 2-Methoxy-6-all-trans-polyprenyl-1,4-benzoquinol => 5-Methoxy-2-methyl-3-(all-trans-polyprenyl)benzene-1,4-diol. Reaction R09737 (ubiE), as in step 7 of module M00117.
8. 5-Methoxy-2-methyl-3-(all-trans-polyprenyl)benzene-1,4-diol => 3-Demethylubiquinol. 5-Methoxy-2-methyl-3-(all-trans-polyprenyl)benzene-1,4-diol + Prephenate + Acceptor <=> 3-Demethylubiquinol + Phenylpyruvate + CO2 + Reduced acceptor (R13441, EC 1.97.1.15). Catalysed by 2-(all-trans-polyprenyl)phenol 6-hydroxylase (prephenate) UbiU: AZKH_0483; 2-(all-trans-polyprenyl)phenol 6-hydroxylase (prephenate) UbiV: AZKH_0482.
9. 3-Demethylubiquinol => Ubiquinol. Reaction R12657 (ubiG), as in step 9 of module M00117.

Further reactions:
- 1,4-Dihydroxy-2-naphthoate + all-trans-Polyprenyl diphosphate => Demethylmenaquinol. all-trans-Polyprenyl diphosphate + 1,4-Dihydroxy-2-naphthoate <=> Demethylmenaquinol + Diphosphate + CO2 (R10757, EC 2.5.1.74). Catalysed by 1,4-dihydroxy-2-naphthoate polyprenyltransferase: AZKH_0571.
- Demethylmenaquinol => Menaquinol. Demethylmenaquinol + S-Adenosyl-L-methionine <=> Menaquinol + S-Adenosyl-L-homocysteine (R09736, EC 2.1.1.163). Catalysed by demethylmenaquinone methyltransferase / 2-methoxy-6-polyprenyl-1,4-benzoquinol methylase: ubiE.
- Phylloquinone => Phylloquinol. Phylloquinone + NADH + H+ <=> Phylloquinol + NAD+ (R03816, EC 1.6.5.2). Catalysed by NAD(P)H dehydrogenase (quinone): AZKH_1989; NAD(P)H dehydrogenase (quinone): wrbA (AZKH_1552), wrbA (AZKH_3480); NAD(P)H dehydrogenase (quinone): AZKH_1625.
- Links 2-Polyprenyl-3-methyl-6-methoxy-1,4-benzoquinone and 2-Polyprenyl-3-methyl-5-hydroxy-6-methoxy-1,4-benzoquinone. 2-Polyprenyl-3-methyl-6-methoxy-1,4-benzoquinone + Reduced acceptor + Oxygen <=> 2-Polyprenyl-3-methyl-5-hydroxy-6-methoxy-1,4-benzoquinone + Acceptor + H2O (R08775, EC 1.14.13.-). Catalysed by 3-demethoxyubiquinol 3-hydroxylase: AZKH_1054.
- Menaquinone => Menaquinol. Menaquinone + H+ + NADH <=> Menaquinol + NAD+ (R02964, EC 1.6.5.2). Catalysed by NAD(P)H dehydrogenase (quinone): AZKH_1989; NAD(P)H dehydrogenase (quinone): wrbA; NAD(P)H dehydrogenase (quinone): AZKH_1625.
- 3-(4-Hydroxyphenyl)pyruvate => Homogentisate. 3-(4-Hydroxyphenyl)pyruvate + Oxygen <=> Homogentisate + CO2 (R02521, EC 1.13.11.27). Catalysed by 4-hydroxyphenylpyruvate dioxygenase: hppD (AZKH_p0307), hppD (AZKH_p0548).
- 4-Hydroxybenzoyl-CoA => 4-Hydroxybenzoate. 4-Hydroxybenzoyl-CoA + H2O <=> 4-Hydroxybenzoate + CoA (R01301, EC 3.1.2.23). Catalysed by 4-hydroxybenzoyl-CoA thioesterase: abmF (AZKH_1859), AZKH_4507.
- 2-Polyprenyl-6-methoxyphenol + Oxygen <=> 2-Polyprenyl-6-methoxy-1,4-benzoquinone + H2O (R08773, EC 1.14.13.-). Catalysed by 2-octaprenyl-6-methoxyphenol hydroxylase: ubiH.
- 2-Polyprenyl-6-methoxy-1,4-benzoquinone + S-Adenosyl-L-methionine <=> 2-Polyprenyl-3-methyl-6-methoxy-1,4-benzoquinone + S-Adenosyl-L-homocysteine (R08774). Catalysed by demethylmenaquinone methyltransferase / 2-methoxy-6-polyprenyl-1,4-benzoquinol methylase: ubiE.

Other genes on the map:
- AZKH_0481: hypothetical protein [K24843]

Compounds on the reference map, across all species:
L-Tyrosine; 4-Hydroxybenzoate; p-Coumaroyl-CoA; Chorismate; Geranyl diphosphate; Geranylgeranyl diphosphate; Ubiquinol; trans-Cinnamate; Homogentisate; 4-Coumarate; Menaquinone; Isochorismate; 3-(4-Hydroxyphenyl)pyruvate; Phylloquinone; alpha-Tocopherol; gamma-Tocopherol; 2-Succinylbenzoate; 4-Hydroxybenzoyl-CoA; 2-Succinylbenzoyl-CoA; Phylloquinol; 1,4-Dihydroxy-2-naphthoate; (R)-3-(4-Hydroxyphenyl)lactate; 4-(beta-D-Glucosyloxy)benzoate; all-trans-Nonaprenyl diphosphate; Phytyl diphosphate; 2-Polyprenylphenol; (1R,6R)-6-Hydroxy-2-succinylcyclohexa-2,4-diene-1-carboxylate; Menaquinol; all-trans-Polyprenyl diphosphate; 4-Hydroxy-3-polyprenylbenzoate; Vitamin K1 epoxide; Spirodilactone; Geranylhydroquinone; 2-Phytyl-1,4-naphthoquinone; delta-Tocopherol; beta-Tocopherol; alpha-Tocotrienol; beta-Tocotrienol; gamma-Tocotrienol; delta-Tocotrienol; 1,4-Dihydroxy-2-naphthoyl-CoA; 2-Methyl-6-phytylquinol; 2,3-Dimethyl-5-phytylquinol; 2-Succinyl-5-enolpyruvyl-6-hydroxy-3-cyclohexene-1-carboxylate; Plastoquinol-9; Futalosine; Dehypoxanthine futalosine; Cyclic dehypoxanthine futalosine; 1,4-Dihydroxy-6-naphthoate; Shikonin; 2-Polyprenyl-6-hydroxyphenol; 2-Polyprenyl-6-methoxyphenol; 3,4-Dihydroxy-5-polyprenylbenzoate; 3-Methoxy-4-hydroxy-5-polyprenylbenzoate; 2-Methyl-6-solanyl-1,4-benzoquinol; Geranyl-hydroxybenzoate; 3''-Hydroxy-geranylhydroquinone; Deoxyshikonin; Dihydroechinofuran; Dihydroshikonofuran; Demethylmenaquinol; 2-Methoxy-6-all-trans-polyprenyl-1,4-benzoquinol; 5-Methoxy-2-methyl-3-(all-trans-polyprenyl)benzene-1,4-diol; 2,3-Epoxymenaquinone; 6-Geranylgeranyl-2-methylbenzene-1,4-diol; 6-Geranylgeranyl-2,3-dimethylbenzene-1,4-diol; 3-[(1-Carboxyvinyl)oxy]benzoate; 6-Amino-6-deoxyfutalosine; Demethylphylloquinol; 3-Demethylubiquinol; 2-Carboxy-1,4-naphthoquinone

Modules complete in this genome:
- Ubiquinone biosynthesis, prokaryotes, chorismate (+ polyprenyl-PP) => ubiquinol (M00117)
- Ubiquinone biosynthesis, O2-independent, prokaryotes, chorismate (+ polyprenyl-PP) => ubiquinol (M00989)

Related pathways:
- Oxidative phosphorylation; Phenylalanine, tyrosine and tryptophan biosynthesis; Terpenoid backbone biosynthesis
